AGORA2 Enterococcus faecium TX0082: genome-scale metabolic model of Enterococcus faecium TX0082 (version 2.01)
AGORA2 reconstructs the metabolism of human-associated microbes: drafts from KBase/ModelSEED refined with the DEMETER pipeline (Heinken et al. 2023, PMID 36658342).

The model has 1408 reactions, 1377 metabolites and 1100 genes. Metabolites by compartment: cytosol 1224, extracellular space 153.

Subsystems (reactions, genes):
- Exchange/demand reaction: 165, 128
- Transport, extracellular: 158, 188
- Glycerophospholipid metabolism: 136, 63
- Fatty acid synthesis: 102, 7
- Nucleotide interconversion: 65, 52
- Cell wall biosynthesis: 62, 42
- Xenobiotics metabolism: 36, 37
- Glycolysis/gluconeogenesis: 31, 75
- Pentose phosphate pathway: 27, 45
- Pentose and glucuronate interconversions: 24, 37
- Pyruvate metabolism: 24, 42
- Folate metabolism: 22, 28
- Fructose and mannose metabolism: 22, 42
- Pyrimidine synthesis: 22, 18
- Methionine and cysteine metabolism: 20, 36
- Ubiquinone and other terpenoid-quinone biosynthesis: 19, 2
- Arginine and proline metabolism: 19, 24
- Peptide metabolism: 18, 3
- Purine catabolism: 15, 19
- Aminosugar metabolism: 15, 19
- Flavonoid, isoflavonoid, and polyphenol metabolism: 15, 15
- Fatty acid oxidation: 14, 9
- Starch and sucrose metabolism: 14, 27
- Pyrimidine catabolism: 13, 15
- Galactose metabolism: 13, 20
- Plant polysaccharide degradation: 12, 14
- Phenylalanine metabolism: 12, 18
- NAD metabolism: 12, 14
- Purine synthesis: 11, 13
- Miscellaneous: 11, 21
- Terpenoid backbone biosynthesis: 11, 13
- CoA synthesis: 10, 11
- Glycine, serine, alanine, and threonine metabolism: 10, 19
- Lysine metabolism: 9, 11
- Propanoate metabolism: 9, 15
- Valine, leucine, and isoleucine metabolism: 9, 6
- Reactions with no subsystem: 9, 14
- Tyrosine metabolism: 8, 22
- Vitamin B12 metabolism: 8, 2
- Glutathione metabolism: 8, 12
- Citric acid cycle: 8, 9
- N-glycan degradation: 7, 13
- Alanine and aspartate metabolism: 7, 9
- Glutamate metabolism: 7, 9
- Bile acid metabolism: 7, 10
- Squalene and cholesterol synthesis: 7, 16
- Thiamine metabolism: 7, 13
- Sulfur metabolism: 6, 11
- Sphingolipid metabolism: 6, 8
- Glyoxylate and dicarboxylate metabolism: 6, 8
- Vitamin A metabolism: 5, 11
- Urea cycle: 5, 7
- Cholesterol metabolism: 5, 5
- O-glycan degradation: 5, 7
- Inositol phosphate metabolism: 5, 7
- Tryptophan metabolism: 4, 3
- Nucleotide salvage pathway: 4, 7
- Drug metabolism: 4, 2
- Vitamin B6 metabolism: 4, 5
- Vitamin B2 metabolism: 4, 6
- Selenoamino acid metabolism: 4, 11
- Others: 4, 10
- Methane metabolism: 3, 2
- Beta-alanine metabolism: 3, 11
- Ascorbate and aldarate metabolism: 3, 6
- Biotin metabolism: 3, 5
- Histidine metabolism: 3, 3
- Nucleotide sugar metabolism: 3, 8
- Lipopolysaccharide biosynthesis: 3, 4
- ROS detoxification: 3, 4
- Chlorocyclohexane and chlorobenzene degradation: 2, 1
- Benzoate degradation: 2, 4
- Aminobenzoate degradation: 2, 5
- Butanoate metabolism: 2, 1
- Atrazine degradation: 2, 3
- C5-branched dibasic acid metabolism: 2, 3
- Geraniol degradation: 2, 4
- Histone phosphorylation: 2, 4
- Limonene and pinene degradation: 2, 2
- Unassigned: 2, 5
- Isoquinoline alkaloid biosynthesis: 2, 3
- Taurine and hypotaurine metabolism: 2, 3
- Phosphonate and phosphinate metabolism: 1, 1
- Ether lipid metabolism: 1, 1
- Zeatin biosynthesis: 1, 1
- Toluene degradation: 1, 1
- Heme synthesis: 1, 1
- Heparan sulfate degradation: 1, 2
- tRNA Charging: 1, 1
- Glycosphingolipid metabolism: 1, 1
- Arachidonic acid metabolism: 1, 1
- Biosynthesis of siderophore group nonribosomal peptides: 1, 6
- Primary amine metabolism: 1, 1
- Cyanoamino acid metabolism: 1, 2
- Aminophosphonate metabolism: 1, 3
- Oxidative phosphorylation: 1, 2
- Porphyrin and chlorophyll metabolism: 1, 2
- Lipoate metabolism: 1, 1
- Carbon fixation in photosynthetic organisms: 1, 1
- CoA catabolism: 1, 1
- Bile acid synthesis: 1, 7